AGORA2 Lachnospira nov ERR1203977: Vitamin B12 metabolism
Organism: Lachnospira nov ERR1203977
10 reactions and 1 gene.
Reactions are grouped by the subsystem they have in other AGORA2 strains.

- ATP + Cobinamide + H+ <=> Adenosyl cobinamide + triphosphate(5-) in the cytoplasm. Cobinamide adenyltransferase (EC 2.5.1.17), no gene assigned. MetaNetX MNXR81868.
- Adenosyl cobinamide + GTP => Adenosyl cobinamide phosphate + GDP + H+ in the cytoplasm. Adenosyl cobinamide kinase (GTP) (EC 2.7.1.156), no gene assigned. MetaNetX MNXR85460.
- Adenosyl cobinamide phosphate + GTP + H+ => Adenosine-GDP-cobinamide + Diphosphate in the cytoplasm. Adenosyl cobinamide phosphate guanyltransferase (EC 2.7.1.156), no gene assigned. MetaNetX MNXR356.
- Adenosine-GDP-cobinamide + N1-(alpha-D-ribosyl)-5,6-dimethylbenzimidazole => Adenosylcobalamin + GMP + H+ in the cytoplasm. Adenosylcobalamin 5-phosphate synthase (EC 3.1.3.73), no gene assigned. MetaNetX MNXR81563.
- 2 S-Adenosyl-L-methionine + Coproporphyrinogen III => 2 CO2 + 2 5-Deoxyadenosine + 2 L-methionine + Protoporphyrinogen IX in the cytoplasm. Oxygen Independent coproporphyrinogen-III oxidase (EC 1.3.99.22), no gene assigned. MetaNetX MNXR1273.
- N1-(5-Phospho-alpha-D-ribosyl)-5,6-dimethylbenzimidazole + H2O => phosphate + N1-(alpha-D-ribosyl)-5,6-dimethylbenzimidazole in the cytoplasm. alpha-ribazole 5-phosphate phosphatase (EC 3.1.3.-), no gene assigned. MetaNetX MNXR4671.
- S-Adenosyl-L-methionine + Uroporphyrinogen III <=> S-Adenosyl-L-homocysteine + H+ + Precorrin 1 in the cytoplasm. S adenosyl L methionine uroporphyrinogen III C methyltransferase, encoded by ERR1203977.contigs.RAST.CDS.364. MetaNetX MNXR5475.
- S-Adenosyl-L-methionine + Precorrin 1 <=> S-Adenosyl-L-homocysteine + dihydrosirohydrochlorin in the cytoplasm. S adenosyl L methionine precorrin 1 C methyltransferase, encoded by ERR1203977.contigs.RAST.CDS.364. MetaNetX MNXR6043.
- dihydrosirohydrochlorin + NAD+ => H+ + NADH + sirohydrochlorin in the cytoplasm. sirohydrochlorin dehydrogenase (NAD) (EC 1.3.1.76, 2.1.1.107), no gene assigned. MetaNetX MNXR69898.
- Fe2+ + sirohydrochlorin => 3 H+ + Siroheme in the cytoplasm. sirohydrochlorin ferrochelatase (EC 2.1.1.107, 1.3.1.76, 4.99.1.4), no gene assigned. MetaNetX MNXR69900.